One subsystem of EMBL GEMs Escherichia coli UMN026, a genome-scale metabolic model of Escherichia coli UMN026: 3 reactions and 4 genes.
The model file names no subsystems; reactions are grouped by the subsystem or pathway that their identifiers have in BiGG, VMH, KEGG or MetaCyc, so a group may be only a fragment of its pathway.

1. Acyl-CoA dehydrogenase (butanoyl-CoA), EC 1.3.99.2
   Crotonoyl-CoA + H+ + NADH => Butanoyl-CoA + NAD+  (cytosol)
   Genes: YP_002410819.1 or YP_002412712.1

2. Acyl-CoA dehydrogenase (hexanoyl-CoA), EC 1.3.1.44
   H+ + Trans-Hex-2-enoyl-CoA + NADH => Hexanoyl-CoA (n-C6:0CoA) + NAD+  (cytosol)
   Genes: YP_002410819.1 or YP_002411013.1 or YP_002412712.1

3. Fatty acid  CoA ligase  tetradecanoate
   ATP + CoA + Tetradecanoate (n-C14:0) => AMP + Diphosphate + Tetradecanoyl-CoA (n-C14:0CoA)  (cytosol)
   Genes: YP_002414123.1

Genes: YP_002410819.1, YP_002412712.1, YP_002411013.1, YP_002414123.1

Subsystem: Fatty Acid Degradation